shikimate degradation I in an organism or community that the file does not name
Subsystem of GCA_003086385 (mjrimon/Sulfolobus-panGEM), a genome-scale metabolic model of an organism or community that the file does not name. It holds 3 reactions and 1 gene.
The model file names no subsystems; reactions are grouped by the subsystem or pathway that their identifiers have in BiGG, VMH, KEGG or MetaCyc, so a group may be only a fragment of its pathway.

reaction | equation | compartment | EC | gene rule | PMID
Quinate:pyrroloquinoline-quinone 3-oxidoreductase | Quinate + Pyrroloquinoline-quinone → 5-Dehydroquinate + PQQH2 | cytosol | 1.1.5.8 | gp_WP_061980055_1 | -
Shikimate:pyrroloquinoline-quinone 3-oxidoreductase | Pyrroloquinoline-quinone + Shikimate → PQQH2 + 3-Dehydroshikimate | cytosol | 1.1.5.8 | gp_WP_061980055_1 | -
quinate:quinone 3-oxidoreductase | Quinate + C15602 → 5-Dehydroquinate + Reduced quinone | cytosol | 1.1.5.8 | gp_WP_061980055_1 | -